Vitamin A metabolism in Escherichia coli 99 0815
Subsystem of AGORA2 Escherichia coli 99 0815, a genome-scale metabolic model of Escherichia coli 99 0815, version 2.01. It holds 4 reactions and 9 genes.

1. Retinol Dehydrogenase (All-Trans) (RDH1), EC 1.1.1.1, 1.1.1.105
   NAD+ + All-trans-Retinol ⇌ H+ + NADH + All-trans-Retinal  (cytosol)
   Genes: BC13_RS16965 or BC13_RS21935 or BC13_RS01275 or BC13_RS04715 or BC13_RS15815
   Rhea 21287; KEGG R02124; MetaNetX MNXR103439

2. Retinol Isomerase (11-Cis) (RETI1), EC 5.2.1.7
   All-trans-Retinol ⇌ 11-cis-retinol  (cytosol)
   Genes: WP_001216325.1
   MetaNetX MNXR104002

3. Long-Chain-Alcohol O-Fatty-Acyltransferase (HMR_6671), EC 2.3.1.75, 2.3.1.76, 2.3.1.135
   Palmitoyl-CoA (n-C16:0CoA) + 11-cis-retinol ⇌ 11-Cis-Retinyl-Palmitate + CoA  (cytosol)
   Genes: BC13_RS10870 or WP_000086716.1 or WP_000582946.1
   KEGG R08381

4. Acyl-CoA:retinol O-acyltransferase (RTNLAT)
   Acyl coenzyme A + All-trans-Retinol ⇌ Retinyl Ester + CoA + H+  (cytosol)
   Genes: WP_000086716.1 or BC13_RS10870 or WP_000582946.1